Bl_obeum_A2162 (cumbof/muODE): glucose and glucose-1-phosphate degradation
Organism: an organism or community that the file does not name
5 reactions and 1 gene.

- Glucose-1-phosphate <=> D-glucose-6-phosphate in the cytosol. alpha-D-Glucose 1-phosphate 1,6-phosphomutase (EC 5.4.2.2), encoded by NZ_DS483518_1_244.
- Ribose 1-phosphate <=> ribose-5-phosphate in the cytosol. D-Ribose 1,5-phosphomutase (EC 5.4.2.2), encoded by NZ_DS483518_1_244.
- alpha-D-Hexose 1-phosphate <=> alpha-D-Hexose 6-phosphate in the cytosol. alpha-D-Hexose 1-phosphate 1,6-phosphomutase (EC 5.4.2.2), encoded by NZ_DS483518_1_244.
- Glucose-1-phosphate <=> beta-D-Glucose 6-phosphate in the cytosol. alpha-D-glucose 1,6-phosphomutase (EC 5.4.2.2), encoded by NZ_DS483518_1_244.
- Ribose 1-phosphate <=> alpha-D-Ribose 5-phosphate in the cytosol. D-Ribose 1,5-phosphomutase (EC 5.4.2.2), encoded by NZ_DS483518_1_244.